AGORA2 Escherichia coli MS 187 1: Transport, periplasmatic (part 4 of 6)
Organism: Escherichia coli MS 187 1
1150 reactions.

574. Glycyl-L-aspartate transport via ABC system, periplasmatic (GLYASPabcpp)
   ATP [cytosol] + Glycyl-L-aspartate [periplasm] + H2O [cytosol] => ADP [cytosol] + Glycyl-L-aspartate [cytosol] + H+ [cytosol] + phosphate [cytosol]

575. glycine betaine diffusion extracellular to periplasm (GLYBtex)
   glycine betaine [extracellular space] <=> glycine betaine [periplasm]

576. Glycine betaine transport via ABC system, periplasmatic (GLYBabcpp)
   ATP [cytosol] + glycine betaine [periplasm] + H2O [cytosol] => ADP [cytosol] + glycine betaine [cytosol] + H+ [cytosol] + phosphate [cytosol]

577. Glycine betaine transport via proton symport, reversible, periplasmatic (GLYBt2rpp)
   glycine betaine [periplasm] + H+ [periplasm] <=> glycine betaine [cytosol] + H+ [cytosol]

578. Glycerol 3-phosphate diffusion extracellular to periplasm (GLYC3Ptex)
   Glycerol 3-phosphate [extracellular space] <=> Glycerol 3-phosphate [periplasm]

579. sn-Glycerol 3-phosphate transport via ABC system, periplasmatic (GLYC3Pabcpp), EC 3.6.3.20
   ATP [cytosol] + Glycerol 3-phosphate [periplasm] + H2O [cytosol] => ADP [cytosol] + Glycerol 3-phosphate [cytosol] + H+ [cytosol] + phosphate [cytosol]

580. glycerol-3-phosphate transport in via proton symport irreversible, periplasmatic (GLYC3Ptipp)
   Glycerol 3-phosphate [periplasm] + H+ [periplasm] => Glycerol 3-phosphate [cytosol] + H+ [cytosol]

581. glycolate diffusion extracellular to periplasm (GLYCLTtex)
   glycolate [extracellular space] <=> glycolate [periplasm]

582. glycolate transport via proton symport, reversible, periplasmatic (GLYCLTt2rpp)
   glycolate [periplasm] + H+ [periplasm] <=> glycolate [cytosol] + H+ [cytosol]

583. Gly-Cys diffusion extracellular to periplasm (GLYCYStex)
   Gly-Cys [extracellular space] <=> Gly-Cys [periplasm]

584. Gly-Cys ABC transporter, periplasmatic (GLYCYSabcpp)
   ATP [cytosol] + Gly-Cys [periplasm] + H2O [cytosol] => ADP [cytosol] + Gly-Cys [cytosol] + H+ [cytosol] + phosphate [cytosol]

585. Glycerol diffusion extracellular to periplasm (GLYCtex)
   Glycerol [extracellular space] <=> Glycerol [periplasm]

586. Glycerol Transport via Channel, periplasmatic (GLYCtpp)
   Glycerol [cytosol] <=> Glycerol [periplasm]

587. Glycyl-L-glutamine diffusion extracellular to periplasm (GLYGLNtex)
   Glycyl-L-glutamine [extracellular space] <=> Glycyl-L-glutamine [periplasm]

588. Glycyl-L-glutamine transport via ABC system, periplasmatic (GLYGLNabcpp)
   ATP [cytosol] + Glycyl-L-glutamine [periplasm] + H2O [cytosol] => ADP [cytosol] + Glycyl-L-glutamine [cytosol] + H+ [cytosol] + phosphate [cytosol]

589. Glycyl-L-glutamate diffusion extracellular to periplasm (GLYGLUtex)
   Glycyl-L-glutamate [extracellular space] <=> Glycyl-L-glutamate [periplasm]

590. Glycyl-L-glutamate transport via ABC system, periplasmatic (GLYGLUabcpp)
   ATP [cytosol] + Glycyl-L-glutamate [periplasm] + H2O [cytosol] => ADP [cytosol] + Glycyl-L-glutamate [cytosol] + H+ [cytosol] + phosphate [cytosol]

591. Glycylleucine diffusion extracellular to periplasm (GLYLEUtex)
   Glycylleucine [extracellular space] <=> Glycylleucine [periplasm]

592. Transport of Glycylleucine by the Apical Pept1 Amino Acid Transporters, periplasmatic (GLYLEUPEPT1tcpp)
   Glycylleucine [periplasm] + H+ [periplasm] => Glycylleucine [cytosol] + H+ [cytosol]

593. Glycyl-L-methionine diffusion extracellular to periplasm (GLYMETtex)
   Glycyl-L-methionine [extracellular space] <=> Glycyl-L-methionine [periplasm]

594. Glycyl-L-methionine transport via ABC system, periplasmatic (GLYMETabcpp)
   ATP [cytosol] + Glycyl-L-methionine [periplasm] + H2O [cytosol] => ADP [cytosol] + Glycyl-L-methionine [cytosol] + H+ [cytosol] + phosphate [cytosol]

595. Glycylphenylalanine diffusion extracellular to periplasm (GLYPHEtex)
   Glycylphenylalanine [extracellular space] <=> Glycylphenylalanine [periplasm]

596. Glycyl-L-phenylalanine transport via ABC system, periplasmatic (GLYPHEabcpp)
   ATP [cytosol] + Glycylphenylalanine [periplasm] + H2O [cytosol] => ADP [cytosol] + Glycylphenylalanine [cytosol] + H+ [cytosol] + phosphate [cytosol]

597. Glycylproline diffusion extracellular to periplasm (GLYPROtex)
   Glycylproline [extracellular space] <=> Glycylproline [periplasm]

598. Glycyl-L-proline transport via ABC system, periplasmatic (GLYPROabcpp)
   ATP [cytosol] + Glycylproline [periplasm] + H2O [cytosol] => ADP [cytosol] + Glycylproline [cytosol] + H+ [cytosol] + phosphate [cytosol]

599. Glycyl-L-tyrosine diffusion extracellular to periplasm (GLYTYRtex)
   Glycyl-L-tyrosine [extracellular space] <=> Glycyl-L-tyrosine [periplasm]

600. Glycyl-L-tyrosine transport via ABC system, periplasmatic (GLYTYRabcpp)
   ATP [cytosol] + Glycyl-L-tyrosine [periplasm] + H2O [cytosol] => ADP [cytosol] + Glycyl-L-tyrosine [cytosol] + H+ [cytosol] + phosphate [cytosol]

601. Glycine diffusion extracellular to periplasm (GLYtex)
   Glycine [extracellular space] <=> Glycine [periplasm]

602. Glycine Reversible Transport via Proton Symport, periplasmatic (GLYt2rpp)
   Glycine [periplasm] + H+ [periplasm] <=> Glycine [cytosol] + H+ [cytosol]

603. Gemfibrozil 1-O-Beta-Glucuronide diffusion extracellular to periplasm (GMFL_GLCtex)
   Gemfibrozil 1-O-Beta-Glucuronide [extracellular space] <=> Gemfibrozil 1-O-Beta-Glucuronide [periplasm]

604. Glucuronate transport in via proton symport Gemfibrozil 1-O-Beta-Glucuronide, periplasmatic (GMFL_GLCt2pp)
   Gemfibrozil 1-O-Beta-Glucuronide [periplasm] + H+ [periplasm] => Gemfibrozil 1-O-Beta-Glucuronide [cytosol] + H+ [cytosol]

605. M3 Glucuronide diffusion extracellular to periplasm (GMFL_MIII_GLCtex)
   M3 Glucuronide [extracellular space] <=> M3 Glucuronide [periplasm]

606. Glucuronate transport in via proton symport M3 Glucuronide, periplasmatic (GMFL_MIII_GLCt2pp)
   M3 Glucuronide [periplasm] + H+ [periplasm] => M3 Glucuronide [cytosol] + H+ [cytosol]

607. beta-glucuronidase reaction product export Gemfibrozil M3 (Benzoic Acid Metabolite), periplasmatic (GMFL_MIIItepp)
   Gemfibrozil M3 (Benzoic Acid Metabolite) [cytosol] => Gemfibrozil M3 (Benzoic Acid Metabolite) [periplasm]

608. Gemfibrozil M3 (Benzoic Acid Metabolite) diffusion extracellular to periplasm (GMFL_MIIItex)
   Gemfibrozil M3 (Benzoic Acid Metabolite) [extracellular space] <=> Gemfibrozil M3 (Benzoic Acid Metabolite) [periplasm]

609. M2 Glucuronide diffusion extracellular to periplasm (GMFL_MII_GLCtex)
   M2 Glucuronide [extracellular space] <=> M2 Glucuronide [periplasm]

610. Glucuronate transport in via proton symport M2 Glucuronide, periplasmatic (GMFL_MII_GLCt2pp)
   M2 Glucuronide [periplasm] + H+ [periplasm] => M2 Glucuronide [cytosol] + H+ [cytosol]

611. beta-glucuronidase reaction product export Gemfibrozil M2 (Benzyl Alcohol Metabolite), periplasmatic (GMFL_MIItepp)
   Gemfibrozil M2 (Benzyl Alcohol Metabolite) [cytosol] => Gemfibrozil M2 (Benzyl Alcohol Metabolite) [periplasm]

612. Gemfibrozil M2 (Benzyl Alcohol Metabolite) diffusion extracellular to periplasm (GMFL_MIItex)
   Gemfibrozil M2 (Benzyl Alcohol Metabolite) [extracellular space] <=> Gemfibrozil M2 (Benzyl Alcohol Metabolite) [periplasm]

613. M1 Glucuronide diffusion extracellular to periplasm (GMFL_MI_GLCtex)
   M1 Glucuronide [extracellular space] <=> M1 Glucuronide [periplasm]

614. Glucuronate transport in via proton symport M1 Glucuronide, periplasmatic (GMFL_MI_GLCt2pp)
   M1 Glucuronide [periplasm] + H+ [periplasm] => M1 Glucuronide [cytosol] + H+ [cytosol]

615. beta-glucuronidase reaction product export Gemfibrozil M1 (4-Ring Hydroxylated Metabolite), periplasmatic (GMFL_MItepp)
   Gemfibrozil M1 (4-Ring Hydroxylated Metabolite) [cytosol] => Gemfibrozil M1 (4-Ring Hydroxylated Metabolite) [periplasm]

616. Gemfibrozil M1 (4-Ring Hydroxylated Metabolite) diffusion extracellular to periplasm (GMFL_MItex)
   Gemfibrozil M1 (4-Ring Hydroxylated Metabolite) [extracellular space] <=> Gemfibrozil M1 (4-Ring Hydroxylated Metabolite) [periplasm]

617. beta-glucuronidase reaction product export Gemfibrozil, periplasmatic (GMFLtepp)
   Gemfibrozil [cytosol] => Gemfibrozil [periplasm]

618. Gemfibrozil diffusion extracellular to periplasm (GMFLtex)
   Gemfibrozil [extracellular space] <=> Gemfibrozil [periplasm]

619. Guanosine diffusion extracellular to periplasm (GSNtex)
   Guanosine [extracellular space] <=> Guanosine [periplasm]

620. Guanosine Transport in via Proton Symport Reversible, periplasmatic (GSNt2rpp)
   Guanosine [periplasm] + H+ [periplasm] <=> Guanosine [cytosol] + H+ [cytosol]

621. glucuronide-thiomethyl-acetaminophen conjugate diffusion extracellular to periplasm (GTACMPtex)
   glucuronide-thiomethyl-acetaminophen conjugate [extracellular space] <=> glucuronide-thiomethyl-acetaminophen conjugate [periplasm]

622. Glucuronate transport in via proton symport glucuronide-thiomethyl-acetaminophen conjugate, periplasmatic (GTACMPt2pp)
   glucuronide-thiomethyl-acetaminophen conjugate [periplasm] + H+ [periplasm] => glucuronide-thiomethyl-acetaminophen conjugate [cytosol] + H+ [cytosol]

623. Water diffusion extracellular to periplasm (H2Otex)
   H2O [extracellular space] <=> H2O [periplasm]

624. H2O Transport via Diffusion, periplasmatic (H2Otpp)
   H2O [periplasm] <=> H2O [cytosol]

625. hydrogen transport, periplasmatic (H2tdpp)
   Hydrogen [cytosol] <=> Hydrogen [periplasm]

626. Hydrogen diffusion extracellular to periplasm (H2tex)
   Hydrogen [extracellular space] <=> Hydrogen [periplasm]

627. Hexadecanoate (n-C16:0) diffusion extracellular to periplasm (HDCAtex)
   Hexadecanoate (n-C16:0) [extracellular space] <=> Hexadecanoate (n-C16:0) [periplasm]

628. Hexadecanoate transport via proton symport, periplasmatic (HDCAt2pp)
   H+ [periplasm] + Hexadecanoate (n-C16:0) [periplasm] => H+ [cytosol] + Hexadecanoate (n-C16:0) [cytosol]

629. hexanesulfonate diffusion extracellular to periplasm (HEXStex)
   hexanesulfonate [extracellular space] <=> hexanesulfonate [periplasm]

630. hexanesulfonate transport via ABC system, periplasmatic (HEXSabcpp)
   ATP [cytosol] + H2O [cytosol] + hexanesulfonate [periplasm] => ADP [cytosol] + H+ [cytosol] + hexanesulfonate [cytosol] + phosphate [cytosol]

631. Mercury (Hg+2) ABC transporter, periplasmatic (HG2abcpp)
   ATP [cytosol] + H2O [cytosol] + Hg2+ [cytosol] => ADP [cytosol] + H+ [cytosol] + Hg2+ [periplasm] + phosphate [cytosol]

632. Hg2+ diffusion extracellular to periplasm (HG2tex)
   Hg2+ [extracellular space] <=> Hg2+ [periplasm]

633. L-histidine diffusion extracellular to periplasm (HIS_Ltex)
   L-histidine [extracellular space] <=> L-histidine [periplasm]

634. L-histidine transport via ABC system, periplasmatic (HISabcpp), EC 3.6.3.21
   ATP [cytosol] + H2O [cytosol] + L-histidine [periplasm] => ADP [cytosol] + H+ [cytosol] + L-histidine [cytosol] + phosphate [cytosol]

635. L-histidine reversible transport via proton symport, periplasmatic (HISt2rpp)
   H+ [periplasm] + L-histidine [periplasm] <=> H+ [cytosol] + L-histidine [cytosol]

636. Hesperetin 3,7-Diglucuronide diffusion extracellular to periplasm (HST_37_DIGLCtex)
   Hesperetin 3,7-Diglucuronide [extracellular space] <=> Hesperetin 3,7-Diglucuronide [periplasm]

637. Glucuronate transport in via proton symport Hesperetin 3 7-Diglucuronide, periplasmatic (HST_37_DIGLCt2pp)
   H+ [periplasm] + Hesperetin 3,7-Diglucuronide [periplasm] => H+ [cytosol] + Hesperetin 3,7-Diglucuronide [cytosol]

638. Hesperetin 3-O-Glucuronide 7-Sulfate diffusion extracellular to periplasm (HST_3GLC_7Stex)
   Hesperetin 3-O-Glucuronide 7-Sulfate [extracellular space] <=> Hesperetin 3-O-Glucuronide 7-Sulfate [periplasm]

639. Glucuronate transport in via proton symport Hesperetin 3-O-Glucuronide 7-Sulfate, periplasmatic (HST_3GLC_7St2pp)
   H+ [periplasm] + Hesperetin 3-O-Glucuronide 7-Sulfate [periplasm] => H+ [cytosol] + Hesperetin 3-O-Glucuronide 7-Sulfate [cytosol]

640. Hesperetin 3-O-Glucuronide (Aglycone Of Hesperidin) diffusion extracellular to periplasm (HST_3_GLCtex)
   Hesperetin 3-O-Glucuronide (Aglycone Of Hesperidin) [extracellular space] <=> Hesperetin 3-O-Glucuronide (Aglycone Of Hesperidin) [periplasm]

641. Glucuronate transport in via proton symport Hesperetin 3-O-Glucuronide (Aglycone Of Hesperidin), periplasmatic (HST_3_GLCt2pp)
   H+ [periplasm] + Hesperetin 3-O-Glucuronide (Aglycone Of Hesperidin) [periplasm] => H+ [cytosol] + Hesperetin 3-O-Glucuronide (Aglycone Of Hesperidin) [cytosol]

642. beta-glucuronidase reaction product export Hesperetin 3-O-Glucuronide (Aglycone Of Hesperidin), periplasmatic (HST_3_GLCtepp)
   Hesperetin 3-O-Glucuronide (Aglycone Of Hesperidin) [cytosol] => Hesperetin 3-O-Glucuronide (Aglycone Of Hesperidin) [periplasm]

643. beta-glucuronidase reaction product export Hesperetin 3-O-Sulfate, periplasmatic (HST_3_Stepp)
   Hesperetin 3-O-Sulfate [cytosol] => Hesperetin 3-O-Sulfate [periplasm]

644. Hesperetin 3-O-Sulfate diffusion extracellular to periplasm (HST_3_Stex)
   Hesperetin 3-O-Sulfate [extracellular space] <=> Hesperetin 3-O-Sulfate [periplasm]

645. Hesperetin 7-O-Glucuronide 3-Sulfate diffusion extracellular to periplasm (HST_7GLC_3Stex)
   Hesperetin 7-O-Glucuronide 3-Sulfate [extracellular space] <=> Hesperetin 7-O-Glucuronide 3-Sulfate [periplasm]

646. Glucuronate transport in via proton symport Hesperetin 7-O-Glucuronide 3-Sulfate, periplasmatic (HST_7GLC_3St2pp)
   H+ [periplasm] + Hesperetin 7-O-Glucuronide 3-Sulfate [periplasm] => H+ [cytosol] + Hesperetin 7-O-Glucuronide 3-Sulfate [cytosol]

647. Hesperetin 7-O-Glucuronide (Aglycone Of Hesperidin) diffusion extracellular to periplasm (HST_7_GLCtex)
   Hesperetin 7-O-Glucuronide (Aglycone Of Hesperidin) [extracellular space] <=> Hesperetin 7-O-Glucuronide (Aglycone Of Hesperidin) [periplasm]

648. Glucuronate transport in via proton symport Hesperetin 7-O-Glucuronide (Aglycone Of Hesperidin), periplasmatic (HST_7_GLCt2pp)
   H+ [periplasm] + Hesperetin 7-O-Glucuronide (Aglycone Of Hesperidin) [periplasm] => H+ [cytosol] + Hesperetin 7-O-Glucuronide (Aglycone Of Hesperidin) [cytosol]

649. beta-glucuronidase reaction product export Hesperetin 7-O-Glucuronide (Aglycone Of Hesperidin), periplasmatic (HST_7_GLCtepp)
   Hesperetin 7-O-Glucuronide (Aglycone Of Hesperidin) [cytosol] => Hesperetin 7-O-Glucuronide (Aglycone Of Hesperidin) [periplasm]

650. beta-glucuronidase reaction product export Hesperetin 7-O-Sulfate, periplasmatic (HST_7_Stepp)
   Hesperetin 7-O-Sulfate [cytosol] => Hesperetin 7-O-Sulfate [periplasm]

651. Hesperetin 7-O-Sulfate diffusion extracellular to periplasm (HST_7_Stex)
   Hesperetin 7-O-Sulfate [extracellular space] <=> Hesperetin 7-O-Sulfate [periplasm]

652. beta-glucuronidase reaction product export Hesperetin, periplasmatic (HSTtepp)
   Hesperetin [cytosol] => Hesperetin [periplasm]

653. Hesperetin diffusion extracellular to periplasm (HSTtex)
   Hesperetin [extracellular space] <=> Hesperetin [periplasm]

654. Hypoxanthine diffusion extracellular to periplasm (HXANtex)
   Hypoxanthine [extracellular space] <=> Hypoxanthine [periplasm]

655. Hypoxanthine transport irreversible, periplasmatic (HYXNtipp)
   Hypoxanthine [periplasm] => Hypoxanthine [cytosol]

656. proton diffusion extracellular to periplasm (Htex)
   H+ [extracellular space] <=> H+ [periplasm]

657. ibuprofen acyl glucuronide diffusion extracellular to periplasm (IBUPGLUCtex)
   ibuprofen acyl glucuronide [extracellular space] <=> ibuprofen acyl glucuronide [periplasm]

658. Glucuronate transport in via proton symport ibuprofen acyl glucuronide, periplasmatic (IBUPGLUCt2pp)
   H+ [periplasm] + ibuprofen acyl glucuronide [periplasm] => H+ [cytosol] + ibuprofen acyl glucuronide [cytosol]

659. beta-glucuronidase reaction product export ibuprofen-S, periplasmatic (IBUP_Stepp)
   ibuprofen-S [cytosol] => ibuprofen-S [periplasm]

660. ibuprofen-S diffusion extracellular to periplasm (IBUP_Stex)
   ibuprofen-S [extracellular space] <=> ibuprofen-S [periplasm]

661. L-Idonate diffusion extracellular to periplasm (IDON_Ltex)
   L-Idonate [extracellular space] <=> L-Idonate [periplasm]

662. L-idonate transport via proton symport, reversible, periplasmatic (IDONt2rpp), EC 3.6.3
   H+ [periplasm] + L-Idonate [periplasm] <=> H+ [cytosol] + L-Idonate [cytosol]

663. L-isoleucine diffusion extracellular to periplasm (ILE_Ltex)
   L-isoleucine [extracellular space] <=> L-isoleucine [periplasm]

664. L-isoleucine transport via ABC system, periplasmatic (ILEabcpp)
   ATP [cytosol] + H2O [cytosol] + L-isoleucine [periplasm] => ADP [cytosol] + H+ [cytosol] + L-isoleucine [cytosol] + phosphate [cytosol]

665. L-isoleucine reversible transport via proton symport, periplasmatic (ILEt2rpp)
   H+ [periplasm] + L-isoleucine [periplasm] <=> H+ [cytosol] + L-isoleucine [cytosol]

666. Indomethacin Glucuronide diffusion extracellular to periplasm (IMN_GLCtex)
   Indomethacin Glucuronide [extracellular space] <=> Indomethacin Glucuronide [periplasm]

667. Glucuronate transport in via proton symport Indomethacin Glucuronide, periplasmatic (IMN_GLCt2pp)
   H+ [periplasm] + Indomethacin Glucuronide [periplasm] => H+ [cytosol] + Indomethacin Glucuronide [cytosol]

668. beta-glucuronidase reaction product export Indomethacin, periplasmatic (IMNtepp)
   Indomethacin [cytosol] => Indomethacin [periplasm]

669. Indomethacin diffusion extracellular to periplasm (IMNtex)
   Indomethacin [extracellular space] <=> Indomethacin [periplasm]

670. indole-3-acetate diffusion extracellular to periplasm (IND3ACtex)
   indole-3-acetate [extracellular space] <=> indole-3-acetate [periplasm]

671. Indole-3-acetate transport in via proton symport reversible, periplasmatic (IND3ACt2rpp)
   H+ [periplasm] + indole-3-acetate [periplasm] <=> H+ [cytosol] + indole-3-acetate [cytosol]

672. Indole diffusion extracellular to periplasm (INDOLEtex)
   Indole [extracellular space] <=> Indole [periplasm]

673. Indole transport via proton symport, reversible, periplasmatic (INDOLEt2rpp)
   H+ [periplasm] + Indole [periplasm] <=> H+ [cytosol] + Indole [cytosol]

674. Inosine diffusion extracellular to periplasm (INStex)
   Inosine [extracellular space] <=> Inosine [periplasm]

675. Inosine Transport in via Proton Symport, Reversible, periplasmatic (INSt2pp)
   H+ [periplasm] + Inosine [periplasm] <=> H+ [cytosol] + Inosine [cytosol]

676. Indanyl Glucuronide M1 diffusion extracellular to periplasm (INV_M1tex)
   Indanyl Glucuronide M1 [extracellular space] <=> Indanyl Glucuronide M1 [periplasm]

677. Glucuronate transport in via proton symport Indanyl Glucuronide M1, periplasmatic (INV_M1t2pp)
   H+ [periplasm] + Indanyl Glucuronide M1 [periplasm] => H+ [cytosol] + Indanyl Glucuronide M1 [cytosol]

678. beta-glucuronidase reaction product export Indinavir, periplasmatic (INVtepp)
   Indinavir [cytosol] => Indinavir [periplasm]

679. Indinavir diffusion extracellular to periplasm (INVtex)
   Indinavir [extracellular space] <=> Indinavir [periplasm]

680. Isethionic acid diffusion extracellular to periplasm (ISETACtex)
   Isethionic acid [extracellular space] <=> Isethionic acid [periplasm]

681. isethionate transport via ABC system, periplasmatic (ISETACabcpp)
   ATP [cytosol] + H2O [cytosol] + Isethionic acid [periplasm] => ADP [cytosol] + H+ [cytosol] + Isethionic acid [cytosol] + phosphate [cytosol]

682. Isoniazid diffusion extracellular to periplasm (ISNZDtex)
   Isoniazid [extracellular space] <=> Isoniazid [periplasm]

683. Isoniazid permease, periplasmatic (ISNZDppp)
   Isoniazid [periplasm] <=> Isoniazid [cytosol]

684. Isosorbide 5-Mononitrate 2-Beta-D-Glucuronide diffusion extracellular to periplasm (ISOSORBIDE_5MN_GLCtex)
   Isosorbide 5-Mononitrate 2-Beta-D-Glucuronide [extracellular space] <=> Isosorbide 5-Mononitrate 2-Beta-D-Glucuronide [periplasm]

685. Glucuronate transport in via proton symport Isosorbide 5-Mononitrate 2-Beta-D-Glucuronide, periplasmatic (ISOSORBIDE_5MN_GLCt2pp)
   H+ [periplasm] + Isosorbide 5-Mononitrate 2-Beta-D-Glucuronide [periplasm] => H+ [cytosol] + Isosorbide 5-Mononitrate 2-Beta-D-Glucuronide [cytosol]

686. beta-glucuronidase reaction product export Isosorbide 5-Mononitrate, periplasmatic (ISOSORBIDE_5MNtepp)
   Isosorbide 5-Mononitrate [cytosol] => Isosorbide 5-Mononitrate [periplasm]

687. Isosorbide 5-Mononitrate  diffusion extracellular to periplasm (ISOSORBIDE_5MNtex)
   Isosorbide 5-Mononitrate [extracellular space] <=> Isosorbide 5-Mononitrate [periplasm]

688. Ketoprofen Glucuronide diffusion extracellular to periplasm (KPROFEN_GLCtex)
   Ketoprofen Glucuronide [extracellular space] <=> Ketoprofen Glucuronide [periplasm]

689. Glucuronate transport in via proton symport Ketoprofen Glucuronide, periplasmatic (KPROFEN_GLCt2pp)
   H+ [periplasm] + Ketoprofen Glucuronide [periplasm] => H+ [cytosol] + Ketoprofen Glucuronide [cytosol]

690. beta-glucuronidase reaction product export Ketoprofen (2-(3-Benzoylphenyl)Propionic Acid), periplasmatic (KPROFENtepp)
   Ketoprofen (2-(3-Benzoylphenyl)Propionic Acid) [cytosol] => Ketoprofen (2-(3-Benzoylphenyl)Propionic Acid) [periplasm]

691. Ketoprofen (2-(3-Benzoylphenyl)Propionic Acid) diffusion extracellular to periplasm (KPROFENtex)
   Ketoprofen (2-(3-Benzoylphenyl)Propionic Acid) [extracellular space] <=> Ketoprofen (2-(3-Benzoylphenyl)Propionic Acid) [periplasm]

692. potassium diffusion extracellular to periplasm (Ktex)
   potassium [extracellular space] <=> potassium [periplasm]

693. potassium transport via uniport reversible (facilitated diffusion), periplasmatic (Kt1rpp)
   potassium [periplasm] <=> potassium [cytosol]

694. potassium proton antiporter irreversible, periplasmatic (Kt3pp)
   H+ [periplasm] + potassium [cytosol] => H+ [cytosol] + potassium [periplasm]

695. Lactulose diffusion extracellular to periplasm (LACTLtex)
   Lactulose [extracellular space] <=> Lactulose [periplasm]

696. Lactulose transport via proton symport, periplasmatic (LACTLtpp)
   H+ [periplasm] + Lactulose [periplasm] <=> H+ [cytosol] + Lactulose [cytosol]

697. D-lactate diffusion extracellular to periplasm (LAC_Dtex)
   D-lactate [extracellular space] <=> D-lactate [periplasm]

698. D-Lactate Transport via Proton Symport, periplasmatic (D_LACt2pp)
   H+ [periplasm] + D-lactate [periplasm] <=> H+ [cytosol] + D-lactate [cytosol]

699. L-lactate diffusion extracellular to periplasm (LAC_Ltex)
   L-lactate [extracellular space] <=> L-lactate [periplasm]

700. L-Lactate Reversible Transport via Proton Symport, periplasmatic (L_LACt2rpp)
   H+ [periplasm] + L-lactate [periplasm] <=> H+ [cytosol] + L-lactate [cytosol]

701. Lactose diffusion extracellular to periplasm (LCTStex)
   Lactose [extracellular space] <=> Lactose [periplasm]

702. lactose transport via ABC system (import), periplasmatic (LCTSabcpp)
   ATP [cytosol] + H2O [cytosol] + Lactose [periplasm] => ADP [cytosol] + H+ [cytosol] + Lactose [cytosol] + phosphate [cytosol]

703. Lactose transport via proton symport, periplasmatic (LCTStpp)
   H+ [periplasm] + Lactose [periplasm] <=> H+ [cytosol] + Lactose [cytosol]

704. L-cysteate(1-) diffusion extracellular to periplasm (LCYSTtex)
   L-cysteate(1-) [extracellular space] <=> L-cysteate(1-) [periplasm]

705. L-cysteate transport via ABC system, periplasmatic (LCYSTabcpp)
   L-cysteate(1-) [periplasm] + ATP [cytosol] + H2O [cytosol] => L-cysteate(1-) [cytosol] + ADP [cytosol] + H+ [cytosol] + phosphate [cytosol]

706. L-leucine diffusion extracellular to periplasm (LEU_Ltex)
   L-leucine [extracellular space] <=> L-leucine [periplasm]

707. L-leucine transport via ABC system, periplasmatic (LEUabcpp)
   ATP [cytosol] + H2O [cytosol] + L-leucine [periplasm] => ADP [cytosol] + H+ [cytosol] + L-leucine [cytosol] + phosphate [cytosol]

708. L-leucine reversible transport via proton symport, periplasmatic (LEUt2rpp)
   H+ [periplasm] + L-leucine [periplasm] <=> H+ [cytosol] + L-leucine [cytosol]

709. beta-glucuronidase reaction product export Losartan-E3174/ losartan-M6, periplasmatic (LST4EXPtepp)
   Losartan-E3174/ losartan-M6 [cytosol] => Losartan-E3174/ losartan-M6 [periplasm]

710. Losartan-E3174/ losartan-M6 diffusion extracellular to periplasm (LST4EXPtex)
   Losartan-E3174/ losartan-M6 [extracellular space] <=> Losartan-E3174/ losartan-M6 [periplasm]

711. Losartan-N1-glucuronide diffusion extracellular to periplasm (LSTN1GLUCtex)
   Losartan-N1-glucuronide [extracellular space] <=> Losartan-N1-glucuronide [periplasm]

712. Glucuronate transport in via proton symport Losartan-N1-glucuronide, periplasmatic (LSTN1GLUCt2pp)
   H+ [periplasm] + Losartan-N1-glucuronide [periplasm] => H+ [cytosol] + Losartan-N1-glucuronide [cytosol]

713. Losartan-M4 (glucuronide derivative) diffusion extracellular to periplasm (LSTNM4tex)
   Losartan-M4 (glucuronide derivative) [extracellular space] <=> Losartan-M4 (glucuronide derivative) [periplasm]

714. Glucuronate transport in via proton symport Losartan-M4 (glucuronide derivative), periplasmatic (LSTNM4t2pp)
   H+ [periplasm] + Losartan-M4 (glucuronide derivative) [periplasm] => H+ [cytosol] + Losartan-M4 (glucuronide derivative) [cytosol]

715. Losartan-N2-glucuronide / Losartan-M7 diffusion extracellular to periplasm (LSTNM7tex)
   Losartan-N2-glucuronide / Losartan-M7 [extracellular space] <=> Losartan-N2-glucuronide / Losartan-M7 [periplasm]

716. Glucuronate transport in via proton symport Losartan-N2-glucuronide / Losartan-M7, periplasmatic (LSTNM7t2pp)
   H+ [periplasm] + Losartan-N2-glucuronide / Losartan-M7 [periplasm] => H+ [cytosol] + Losartan-N2-glucuronide / Losartan-M7 [cytosol]

717. beta-glucuronidase reaction product export Losartan, periplasmatic (LSTNtepp)
   Losartan [cytosol] => Losartan [periplasm]

718. Losartan diffusion extracellular to periplasm (LSTNtex)
   Losartan [extracellular space] <=> Losartan [periplasm]

719. Glycodeoxycholic Acid diffusion extracellular to periplasm (M01989tex)
   Glycodeoxycholic Acid [extracellular space] <=> Glycodeoxycholic Acid [periplasm]

720. Maltohexaose diffusion extracellular to periplasm (MALTHXtex)
   Maltohexaose [extracellular space] <=> Maltohexaose [periplasm]

721. maltohexaose transport via ABC system, periplasmatic (MALTHXabcpp)
   ATP [cytosol] + H2O [cytosol] + Maltohexaose [periplasm] => ADP [cytosol] + H+ [cytosol] + Maltohexaose [cytosol] + phosphate [cytosol]

722. maltotriose diffusion extracellular to periplasm (MALTTRtex)
   maltotriose [extracellular space] <=> maltotriose [periplasm]

723. Maltotriose transport via ABC system, periplasmatic (MALTTRabcpp), EC 3.6.3
   ATP [cytosol] + H2O [cytosol] + maltotriose [periplasm] => ADP [cytosol] + H+ [cytosol] + maltotriose [cytosol] + phosphate [cytosol]

724. Maltose diffusion extracellular to periplasm (MALTtex)
   Maltose [extracellular space] <=> Maltose [periplasm]

725. maltose transport via ABC system, periplasmatic (MALTabcpp), EC 3.6.3.19
   ATP [cytosol] + H2O [cytosol] + Maltose [periplasm] => ADP [cytosol] + H+ [cytosol] + Maltose [cytosol] + phosphate [cytosol]

726. maltose transport via PEP:Pyr PTS, periplasmatic (MALTptspp)
   Maltose [periplasm] + Phosphoenolpyruvate [cytosol] => Maltose 6-phosphate [cytosol] + Pyruvate [cytosol]

727. (S)-malate(2-) diffusion extracellular to periplasm (MAL_Ltex)
   L-malate [extracellular space] <=> L-malate [periplasm]

728. Malate transport via proton symport (2 H), periplasmatic (MALt2_2pp)
   2 H+ [periplasm] + L-malate [periplasm] => 2 H+ [cytosol] + L-malate [cytosol]

729. L-malate reversible transport via proton symport, periplasmatic (MALt2rpp)
   H+ [periplasm] + L-malate [periplasm] <=> H+ [cytosol] + L-malate [cytosol]

730. D-Mannose 6-phosphate diffusion extracellular to periplasm (MAN6Ptex)
   D-Mannose 6-phosphate [extracellular space] <=> D-Mannose 6-phosphate [periplasm]

731. Mannose-6-phosphate transport via phosphate antiport, periplasmatic (MAN6Pt6_2pp)
   D-Mannose 6-phosphate [periplasm] + 2 phosphate [cytosol] => D-Mannose 6-phosphate [cytosol] + 2 phosphate [periplasm]

732. mannotriose (beta-1,4) diffusion extracellular to periplasm (MANTRtex)
   mannotriose (beta-1,4) [extracellular space] <=> mannotriose (beta-1,4) [periplasm]

733. mannotriose transport via ABC transporter, periplasmatic (MANTRabcpp)
   ATP [cytosol] + H2O [cytosol] + mannotriose (beta-1,4) [periplasm] => ADP [cytosol] + H+ [cytosol] + mannotriose (beta-1,4) [cytosol] + phosphate [cytosol]

734. D-Mannose diffusion extracellular to periplasm (MANtex)
   D-Mannose [extracellular space] <=> D-Mannose [periplasm]

735. mannose transport via ABC transporter, periplasmatic (MANabcpp)
   ATP [cytosol] + H2O [cytosol] + D-Mannose [periplasm] => ADP [cytosol] + H+ [cytosol] + D-Mannose [cytosol] + phosphate [cytosol]

736. D-mannose transport via PEP:Pyr PTS, periplasmatic (MANptspp)
   D-Mannose [periplasm] + Phosphoenolpyruvate [cytosol] => D-Mannose 6-phosphate [cytosol] + Pyruvate [cytosol]

737. Midazolam-Glucuronide diffusion extracellular to periplasm (MDZGLCtex)
   Midazolam-Glucuronide [extracellular space] <=> Midazolam-Glucuronide [periplasm]

738. Glucuronate transport in via proton symport Midazolam-glucuronide, periplasmatic (MDZGLCt2pp)
   H+ [periplasm] + Midazolam-Glucuronide [periplasm] => H+ [cytosol] + Midazolam-Glucuronide [cytosol]

739. Midazolam Glucuronide diffusion extracellular to periplasm (MDZ_GLCtex)
   Midazolam Glucuronide [extracellular space] <=> Midazolam Glucuronide [periplasm]

740. Glucuronate transport in via proton symport Midazolam Glucuronide, periplasmatic (MDZ_GLCt2pp)
   H+ [periplasm] + Midazolam Glucuronide [periplasm] => H+ [cytosol] + Midazolam Glucuronide [cytosol]

741. beta-glucuronidase reaction product export Midazolam, periplasmatic (MDZtepp)
   Midazolam [cytosol] => Midazolam [periplasm]

742. Midazolam diffusion extracellular to periplasm (MDZtex)
   Midazolam [extracellular space] <=> Midazolam [periplasm]

743. Melibiose diffusion extracellular to periplasm (MELIBtex)
   Melibiose [extracellular space] <=> Melibiose [periplasm]

744. Melibiose transport in via symport, reversible, periplasmatic (MELIBt2rpp)
   H+ [periplasm] + Melibiose [periplasm] <=> H+ [cytosol] + Melibiose [cytosol]

745. methanol diffusion extracellular to periplasm (MEOHtex)
   methanol [extracellular space] <=> methanol [periplasm]

746. Methanol Diffusion, periplasmatic (MEOHt2pp)
   methanol [periplasm] <=> methanol [cytosol]

747. L-methionyl-L-alanine diffusion extracellular to periplasm (METALAtex)
   L-methionyl-L-alanine [extracellular space] <=> L-methionyl-L-alanine [periplasm]

748. L-methionyl-L-alanine transport via ABC system, periplasmatic (METALAabcpp)
   ATP [cytosol] + H2O [cytosol] + L-methionyl-L-alanine [periplasm] => ADP [cytosol] + H+ [cytosol] + L-methionyl-L-alanine [cytosol] + phosphate [cytosol]

749. L-methionine-R-sulfoxide diffusion extracellular to periplasm (METSOX_R_Ltex)
   L-methionine-R-sulfoxide [extracellular space] <=> L-methionine-R-sulfoxide [periplasm]

750. L-methionine R-oxide transport via ABC system, periplasmatic (METSOX2abcpp)
   ATP [cytosol] + H2O [cytosol] + L-methionine-R-sulfoxide [periplasm] => ADP [cytosol] + H+ [cytosol] + L-methionine-R-sulfoxide [cytosol] + phosphate [cytosol]

751. L-Methionine Sulfoxide diffusion extracellular to periplasm (METSOX_S_Ltex)
   L-Methionine Sulfoxide [extracellular space] <=> L-Methionine Sulfoxide [periplasm]

752. L-methionine S-oxide transport via ABC system, periplasmatic (METSOX1abcpp)
   ATP [cytosol] + H2O [cytosol] + L-Methionine Sulfoxide [periplasm] => ADP [cytosol] + H+ [cytosol] + L-Methionine Sulfoxide [cytosol] + phosphate [cytosol]

753. D-Methionine diffusion extracellular to periplasm (MET_Dtex)
   D-Methionine [extracellular space] <=> D-Methionine [periplasm]

754. D-methionine transport via ABC system, periplasmatic (METDabcpp)
   ATP [cytosol] + H2O [cytosol] + D-Methionine [periplasm] => ADP [cytosol] + H+ [cytosol] + D-Methionine [cytosol] + phosphate [cytosol]

755. L-methionine diffusion extracellular to periplasm (MET_Ltex)
   L-methionine [extracellular space] <=> L-methionine [periplasm]

756. L-methionine transport via ABC system, periplasmatic (METabcpp)
   ATP [cytosol] + H2O [cytosol] + L-methionine [periplasm] => ADP [cytosol] + H+ [cytosol] + L-methionine [cytosol] + phosphate [cytosol]

757. magnesium diffusion extracellular to periplasm (MG2tex)
   magnesium [extracellular space] <=> magnesium [periplasm]

758. magnesium transport via ABC system, periplasmatic (MG2abcpp)
   ATP [cytosol] + H2O [cytosol] + magnesium [periplasm] => ADP [cytosol] + H+ [cytosol] + magnesium [cytosol] + phosphate [cytosol]

759. magnesium transport in/out via permease (no H+), periplasmatic (MGt5pp)
   magnesium [cytosol] <=> magnesium [periplasm]

760. Misonidazole Glucuronide diffusion extracellular to periplasm (MISO_GLCtex)
   Misonidazole Glucuronide [extracellular space] <=> Misonidazole Glucuronide [periplasm]

761. Glucuronate transport in via proton symport Misonidazole Glucuronide, periplasmatic (MISO_GLCt2pp)
   H+ [periplasm] + Misonidazole Glucuronide [periplasm] => H+ [cytosol] + Misonidazole Glucuronide [cytosol]

762. beta-glucuronidase reaction product export Misonidazole, periplasmatic (MISOtepp)
   Misonidazole [cytosol] => Misonidazole [periplasm]

763. Misonidazole diffusion extracellular to periplasm (MISOtex)
   Misonidazole [extracellular space] <=> Misonidazole [periplasm]

764. Menaquinone Secretion/ Uptake (Menaquinone 8), periplasmatic (MK8tpp)
   Menaquinone 8 [cytosol] <=> Menaquinone 8 [periplasm]

765. Menaquinone 8 diffusion extracellular to periplasm (MQN8tex)
   Menaquinone 8 [extracellular space] <=> Menaquinone 8 [periplasm]

766. Mn2+ diffusion extracellular to periplasm (MN2tex)
   Mn2+ [extracellular space] <=> Mn2+ [periplasm]

767. manganese transport in via proton symport, periplasmatic (MNt2pp)
   H+ [periplasm] + Mn2+ [periplasm] => H+ [cytosol] + Mn2+ [cytosol]